# Fatty acid biosynthesis - Rickettsia endosymbiont of Culicoides impunctatus
KEGG pathway rem00061
Organism: Rickettsia endosymbiont of Culicoides impunctatus (Prokaryotes > Bacteria > Alphaproteobacteria > Rickettsia)
Genes are placed on KEGG's reference pathway by orthology. The organism may not use every step.
Only part of this genome's gene assignments is listed here.
Class: Metabolism > Lipid metabolism

Fatty acid biosynthesis, elongation (module M00083, complete in this genome)
Step 1: Acetyl-[acyl-carrier protein] + Malonyl-[acyl-carrier protein] => Acetoacetyl-[acp]. Acetyl-[acyl-carrier protein] + Malonyl-[acyl-carrier protein] <=> Acetoacetyl-[acp] + CO2 + Acyl-carrier protein (R04355, EC 2.3.1.179). Catalysed by 3-oxoacyl-[acyl-carrier-protein] synthase II: fabF (LF885_03490).
Step 2: Acetoacetyl-[acp] <=> (3R)-3-Hydroxybutanoyl-[acyl-carrier protein]. (3R)-3-Hydroxybutanoyl-[acyl-carrier protein] + NADP+ <=> Acetoacetyl-[acp] + NADPH + H+ (R04533, EC 1.1.1.100). Catalysed by 3-oxoacyl-[acyl-carrier protein] reductase: fabG (LF885_04415).
Step 3: (3R)-3-Hydroxybutanoyl-[acyl-carrier protein] <=> But-2-enoyl-[acyl-carrier protein]. (3R)-3-Hydroxybutanoyl-[acyl-carrier protein] <=> But-2-enoyl-[acyl-carrier protein] + H2O (R04428, EC 4.2.1.59). Catalysed by 3-hydroxyacyl-[acyl-carrier-protein] dehydratase: fabZ (LF885_03270).
Step 4: But-2-enoyl-[acyl-carrier protein] <=> Butyryl-[acp]. Reaction R04429 or R04430.
Step 5: Butyryl-[acp] + Malonyl-[acyl-carrier protein] => 3-Oxohexanoyl-[acp]. Butyryl-[acp] + Malonyl-[acyl-carrier protein] <=> 3-Oxohexanoyl-[acp] + CO2 + Acyl-carrier protein (R04952, EC 2.3.1.179). Catalysed by 3-oxoacyl-[acyl-carrier-protein] synthase II: fabF.
Step 6: 3-Oxohexanoyl-[acp] <=> (3R)-3-Hydroxyhexanoyl-[acyl-carrier protein]. (3R)-3-Hydroxyhexanoyl-[acyl-carrier protein] + NADP+ <=> 3-Oxohexanoyl-[acp] + NADPH + H+ (R04953, EC 1.1.1.100). Catalysed by 3-oxoacyl-[acyl-carrier protein] reductase: fabG.
Step 7: (3R)-3-Hydroxyhexanoyl-[acyl-carrier protein] <=> trans-Hex-2-enoyl-[acp]. (3R)-3-Hydroxyhexanoyl-[acyl-carrier protein] <=> trans-Hex-2-enoyl-[acp] + H2O (R04954, EC 4.2.1.59). Catalysed by 3-hydroxyacyl-[acyl-carrier-protein] dehydratase: fabZ.
Step 8: trans-Hex-2-enoyl-[acp] <=> Hexanoyl-[acp]. Reaction R04955 or R04956.
Step 9: Hexanoyl-[acp] + Malonyl-[acyl-carrier protein] => 3-Oxooctanoyl-[acp]. Hexanoyl-[acp] + Malonyl-[acyl-carrier protein] <=> 3-Oxooctanoyl-[acp] + CO2 + Acyl-carrier protein (R04957, EC 2.3.1.179). Catalysed by 3-oxoacyl-[acyl-carrier-protein] synthase II: fabF.
Step 10: 3-Oxooctanoyl-[acp] <=> (3R)-3-Hydroxyoctanoyl-[acyl-carrier protein]. (3R)-3-Hydroxyoctanoyl-[acyl-carrier protein] + NADP+ <=> 3-Oxooctanoyl-[acp] + NADPH + H+ (R04536, EC 1.1.1.100). Catalysed by 3-oxoacyl-[acyl-carrier protein] reductase: fabG.
Step 11: (3R)-3-Hydroxyoctanoyl-[acyl-carrier protein] <=> trans-Oct-2-enoyl-[acp]. (3R)-3-Hydroxyoctanoyl-[acyl-carrier protein] <=> trans-Oct-2-enoyl-[acp] + H2O (R04537, EC 4.2.1.59). Catalysed by 3-hydroxyacyl-[acyl-carrier-protein] dehydratase: fabZ.
Step 12: trans-Oct-2-enoyl-[acp] <=> Octanoyl-[acp]. Reaction R04958 or R04959.
Step 13: Octanoyl-[acp] + Malonyl-[acyl-carrier protein] => 3-Oxodecanoyl-[acp]. Octanoyl-[acp] + Malonyl-[acyl-carrier protein] <=> 3-Oxodecanoyl-[acp] + CO2 + Acyl-carrier protein (R04960, EC 2.3.1.179). Catalysed by 3-oxoacyl-[acyl-carrier-protein] synthase II: fabF.
Step 14: 3-Oxodecanoyl-[acp] <=> (3R)-3-Hydroxydecanoyl-[acyl-carrier protein]. (3R)-3-Hydroxydecanoyl-[acyl-carrier protein] + NADP+ <=> 3-Oxodecanoyl-[acp] + NADPH (R04534, EC 1.1.1.100). Catalysed by 3-oxoacyl-[acyl-carrier protein] reductase: fabG.
Step 15: (3R)-3-Hydroxydecanoyl-[acyl-carrier protein] <=> trans-Dec-2-enoyl-[acp]. (3R)-3-Hydroxydecanoyl-[acyl-carrier protein] <=> trans-Dec-2-enoyl-[acp] + H2O (R04535, EC 4.2.1.59). Catalysed by 3-hydroxyacyl-[acyl-carrier-protein] dehydratase: fabZ.
Step 16: trans-Dec-2-enoyl-[acp] <=> Decanoyl-[acp]. Reaction R04961 or R04962.
Step 17: Decanoyl-[acp] + Malonyl-[acyl-carrier protein] => 3-Oxododecanoyl-[acp]. Decanoyl-[acp] + Malonyl-[acyl-carrier protein] <=> 3-Oxododecanoyl-[acp] + CO2 + Acyl-carrier protein (R04963, EC 2.3.1.179). Catalysed by 3-oxoacyl-[acyl-carrier-protein] synthase II: fabF.
Step 18: 3-Oxododecanoyl-[acp] <=> (3R)-3-Hydroxydodecanoyl-[acyl-carrier protein]. (3R)-3-Hydroxydodecanoyl-[acyl-carrier protein] + NADP+ <=> 3-Oxododecanoyl-[acp] + NADPH + H+ (R04964, EC 1.1.1.100). Catalysed by 3-oxoacyl-[acyl-carrier protein] reductase: fabG.
Step 19: (3R)-3-Hydroxydodecanoyl-[acyl-carrier protein] <=> trans-Dodec-2-enoyl-[acp]. (3R)-3-Hydroxydodecanoyl-[acyl-carrier protein] <=> trans-Dodec-2-enoyl-[acp] + H2O (R04965, EC 4.2.1.59). Catalysed by 3-hydroxyacyl-[acyl-carrier-protein] dehydratase: fabZ.
Step 20: trans-Dodec-2-enoyl-[acp] <=> Dodecanoyl-[acyl-carrier protein]. Reaction R04724 or R04725.
Step 21: Dodecanoyl-[acyl-carrier protein] + Malonyl-[acyl-carrier protein] => 3-Oxotetradecanoyl-[acp]. Dodecanoyl-[acyl-carrier protein] + Malonyl-[acyl-carrier protein] <=> 3-Oxotetradecanoyl-[acp] + CO2 + Acyl-carrier protein (R04726, EC 2.3.1.179). Catalysed by 3-oxoacyl-[acyl-carrier-protein] synthase II: fabF.
Step 22: 3-Oxotetradecanoyl-[acp] <=> (3R)-3-Hydroxytetradecanoyl-[acyl-carrier protein]. (3R)-3-Hydroxytetradecanoyl-[acyl-carrier protein] + NADP+ <=> 3-Oxotetradecanoyl-[acp] + NADPH + H+ (R04566, EC 1.1.1.100). Catalysed by 3-oxoacyl-[acyl-carrier protein] reductase: fabG.
Step 23: (3R)-3-Hydroxytetradecanoyl-[acyl-carrier protein] <=> trans-Tetradec-2-enoyl-[acp]. (3R)-3-Hydroxytetradecanoyl-[acyl-carrier protein] <=> trans-Tetradec-2-enoyl-[acp] + H2O (R04568, EC 4.2.1.59). Catalysed by 3-hydroxyacyl-[acyl-carrier-protein] dehydratase: fabZ.
Step 24: trans-Tetradec-2-enoyl-[acp] <=> Tetradecanoyl-[acp]. Reaction R04966 or R04967.
Step 25: Tetradecanoyl-[acp] + Malonyl-[acyl-carrier protein] => 3-Oxohexadecanoyl-[acp]. Tetradecanoyl-[acp] + Malonyl-[acyl-carrier protein] <=> 3-Oxohexadecanoyl-[acp] + CO2 + Acyl-carrier protein (R04968, EC 2.3.1.179). Catalysed by 3-oxoacyl-[acyl-carrier-protein] synthase II: fabF.
Step 26: 3-Oxohexadecanoyl-[acp] <=> (3R)-3-Hydroxypalmitoyl-[acyl-carrier protein]. (3R)-3-Hydroxypalmitoyl-[acyl-carrier protein] + NADP+ <=> 3-Oxohexadecanoyl-[acp] + NADPH + H+ (R04543, EC 1.1.1.100). Catalysed by 3-oxoacyl-[acyl-carrier protein] reductase: fabG.
Step 27: (3R)-3-Hydroxypalmitoyl-[acyl-carrier protein] <=> trans-Hexadec-2-enoyl-[acp]. (3R)-3-Hydroxypalmitoyl-[acyl-carrier protein] <=> trans-Hexadec-2-enoyl-[acp] + H2O (R04544, EC 4.2.1.59). Catalysed by 3-hydroxyacyl-[acyl-carrier-protein] dehydratase: fabZ.
Step 28: trans-Hexadec-2-enoyl-[acp] <=> Hexadecanoyl-[acp]. Reaction R04969 or R04970.

Further reactions
* Malonyl-CoA => Malonyl-[acyl-carrier protein]. Malonyl-CoA + Acyl-carrier protein <=> CoA + Malonyl-[acyl-carrier protein] (R01626, EC 2.3.1.39). Catalysed by [acyl-carrier-protein] S-malonyltransferase: fabD (LF885_03425).
* Acyl-[acyl-carrier protein] + Malonyl-[acyl-carrier protein] => 3-Oxoacyl-[acyl-carrier protein]. Acyl-[acyl-carrier protein] + Malonyl-[acyl-carrier protein] <=> 3-Oxoacyl-[acyl-carrier protein] + CO2 + Acyl-carrier protein (R02768, EC 2.3.1.179). Catalysed by 3-oxoacyl-[acyl-carrier-protein] synthase II: fabF.
* 3-Oxoacyl-[acyl-carrier protein] <=> (3R)-3-Hydroxyacyl-[acyl-carrier protein]. (3R)-3-Hydroxyacyl-[acyl-carrier protein] + NADP+ <=> 3-Oxoacyl-[acyl-carrier protein] + NADPH + H+ (R02767, EC 1.1.1.100). Catalysed by 3-oxoacyl-[acyl-carrier protein] reductase: fabG.
* (3R)-3-Hydroxyacyl-[acyl-carrier protein] <=> trans-2,3-Dehydroacyl-[acyl-carrier protein]. (3R)-3-Hydroxyacyl-[acyl-carrier protein] <=> trans-2,3-Dehydroacyl-[acyl-carrier protein] + H2O (R10208, EC 4.2.1.59). Catalysed by 3-hydroxyacyl-[acyl-carrier-protein] dehydratase: fabZ.
* Hexadecanoyl-[acp] + Malonyl-[acyl-carrier protein] => 3-Oxostearoyl-[acp]. Hexadecanoyl-[acp] + Malonyl-[acyl-carrier protein] <=> 3-Oxostearoyl-[acp] + Acyl-carrier protein + CO2 (R07762, EC 2.3.1.179). Catalysed by 3-oxoacyl-[acyl-carrier-protein] synthase II: fabF.
* 3-Oxostearoyl-[acp] <=> (3R)-3-Hydroxyoctadecanoyl-[acyl-carrier protein]. 3-Oxostearoyl-[acp] + NADPH + H+ <=> (3R)-3-Hydroxyoctadecanoyl-[acyl-carrier protein] + NADP+ (R07763, EC 1.1.1.100). Catalysed by 3-oxoacyl-[acyl-carrier protein] reductase: fabG.
* (3R)-3-Hydroxyoctadecanoyl-[acyl-carrier protein] <=> (2E)-Octadecenoyl-[acp]. (3R)-3-Hydroxyoctadecanoyl-[acyl-carrier protein] <=> (2E)-Octadecenoyl-[acp] + H2O (R07764, EC 2.3.1.-, 4.2.1.-). Catalysed by 3-hydroxyacyl-[acyl-carrier-protein] dehydratase: fabZ.

Modules complete in this genome
* Fatty acid biosynthesis, elongation (M00083)
